A KEGG organism pathway
Organism: Salmonella enterica subsp. enterica serovar 4,[5],12:i:- 08-1736 (Prokaryotes > Bacteria > Enterobacteria > Salmonella)
Genes are placed on KEGG's reference pathway by orthology. The organism may not use every step.

Reaction sequence 1:
1) Chorismate <=> Isochorismate (R01717, EC 5.4.4.2). Catalysed by isochorismate synthase: SE451236_08995; menaquinone-specific isochorismate synthase: SE451236_17745.
2) Isochorismate => 2-Succinyl-5-enolpyruvyl-6-hydroxy-3-cyclohexene-1-carboxylate. Isochorismate + 2-Oxoglutarate <=> 2-Succinyl-5-enolpyruvyl-6-hydroxy-3-cyclohexene-1-carboxylate + CO2 (R08165, EC 2.2.1.9). Catalysed by 2-succinyl-5-enolpyruvyl-6-hydroxy-3-cyclohexene-1-carboxylate synthase: SE451236_17740.
3) 2-Succinyl-5-enolpyruvyl-6-hydroxy-3-cyclohexene-1-carboxylate => (1R,6R)-6-Hydroxy-2-succinylcyclohexa-2,4-diene-1-carboxylate. 2-Succinyl-5-enolpyruvyl-6-hydroxy-3-cyclohexene-1-carboxylate <=> (1R,6R)-6-Hydroxy-2-succinylcyclohexa-2,4-diene-1-carboxylate + Pyruvate (R08166, EC 4.2.99.20). Catalysed by 2-succinyl-6-hydroxy-2,4-cyclohexadiene-1-carboxylate synthase: SE451236_17735.
4) (1R,6R)-6-Hydroxy-2-succinylcyclohexa-2,4-diene-1-carboxylate => 2-Succinylbenzoate. 2-Succinylbenzoate + H2O <=> (1R,6R)-6-Hydroxy-2-succinylcyclohexa-2,4-diene-1-carboxylate (R04031, EC 4.2.1.113). Catalysed by o-succinylbenzoate synthase: SE451236_17725.
5) 2-Succinylbenzoate => 2-Succinylbenzoyl-CoA. ATP + 2-Succinylbenzoate + CoA <=> AMP + Diphosphate + 2-Succinylbenzoyl-CoA (R04030, EC 6.2.1.26). Catalysed by o-succinylbenzoate---CoA ligase: SE451236_17720.
6) 2-Succinylbenzoyl-CoA <=> 1,4-Dihydroxy-2-naphthoyl-CoA. 2-Succinylbenzoyl-CoA <=> 1,4-Dihydroxy-2-naphthoyl-CoA + H2O (R07263, EC 4.1.3.36). Catalysed by naphthoate synthase: SE451236_17730.
7) 1,4-Dihydroxy-2-naphthoyl-CoA => 1,4-Dihydroxy-2-naphthoate. 1,4-Dihydroxy-2-naphthoyl-CoA + H2O <=> 1,4-Dihydroxy-2-naphthoate + CoA (R07262, EC 3.1.2.28). Catalysed by 1,4-dihydroxy-2-naphthoyl-CoA hydrolase: SE451236_12695.
8) 1,4-Dihydroxy-2-naphthoate + all-trans-Polyprenyl diphosphate => Demethylmenaquinol. all-trans-Polyprenyl diphosphate + 1,4-Dihydroxy-2-naphthoate <=> Demethylmenaquinol + Diphosphate + CO2 (R10757, EC 2.5.1.74). Catalysed by 1,4-dihydroxy-2-naphthoate polyprenyltransferase: SE451236_00435.
9) Demethylmenaquinol => Menaquinol. Demethylmenaquinol + S-Adenosyl-L-methionine <=> Menaquinol + S-Adenosyl-L-homocysteine (R09736, EC 2.1.1.163). Catalysed by demethylmenaquinone methyltransferase / 2-methoxy-6-polyprenyl-1,4-benzoquinol methylase: ubiE (SE451236_01045).

Reaction sequence 2:
1) Chorismate <=> 4-Hydroxybenzoate. 4-Hydroxybenzoate + Pyruvate <=> Chorismate (R01302, EC 4.1.3.40). Catalysed by chorismate lyase: ubiC (SE451236_04200).
2) 4-Hydroxybenzoate + all-trans-Polyprenyl diphosphate => 4-Hydroxy-3-polyprenylbenzoate. all-trans-Polyprenyl diphosphate + 4-Hydroxybenzoate <=> 4-Hydroxy-3-polyprenylbenzoate + Diphosphate (R05000, EC 2.5.1.39). Catalysed by 4-hydroxybenzoate polyprenyltransferase: ubiA (SE451236_04205).
3) 4-Hydroxy-3-polyprenylbenzoate => 2-Polyprenylphenol. 2-Polyprenylphenol + CO2 <=> 4-Hydroxy-3-polyprenylbenzoate (R04985, EC 4.1.1.98). Catalysed by 4-hydroxy-3-polyprenylbenzoate decarboxylase: SE451236_01005; flavin prenyltransferase: SE451236_17980, SE451236_20700.
4) 2-Polyprenylphenol => 2-Polyprenyl-6-hydroxyphenol. 2-Polyprenylphenol + NADPH + H+ + Oxygen <=> 2-Polyprenyl-6-hydroxyphenol + NADP+ + H2O (R08768, EC 1.14.13.240). Catalysed by 2-polyprenylphenol 6-hydroxylase: SE451236_21390.
5) 2-Polyprenyl-6-hydroxyphenol => 2-Polyprenyl-6-methoxyphenol. 2-Polyprenyl-6-hydroxyphenol + S-Adenosyl-L-methionine <=> 2-Polyprenyl-6-methoxyphenol + S-Adenosyl-L-homocysteine (R08769, EC 2.1.1.222). Catalysed by 2-polyprenyl-6-hydroxyphenyl methylase / 3-demethylubiquinone-9 3-methyltransferase: SE451236_17575.
6) 2-Polyprenyl-6-methoxyphenol => 2-Methoxy-6-all-trans-polyprenyl-1,4-benzoquinol. 2-Polyprenyl-6-methoxyphenol + Oxygen <=> 2-Methoxy-6-all-trans-polyprenyl-1,4-benzoquinol + H2O (R12658, EC 1.14.13.-). Catalysed by 2-octaprenyl-6-methoxyphenol hydroxylase: SE451236_21395.
7) 2-Methoxy-6-all-trans-polyprenyl-1,4-benzoquinol => 5-Methoxy-2-methyl-3-(all-trans-polyprenyl)benzene-1,4-diol. S-Adenosyl-L-methionine + 2-Methoxy-6-all-trans-polyprenyl-1,4-benzoquinol <=> S-Adenosyl-L-homocysteine + 5-Methoxy-2-methyl-3-(all-trans-polyprenyl)benzene-1,4-diol (R09737, EC 2.1.1.201). Catalysed by demethylmenaquinone methyltransferase / 2-methoxy-6-polyprenyl-1,4-benzoquinol methylase: ubiE.
8) 5-Methoxy-2-methyl-3-(all-trans-polyprenyl)benzene-1,4-diol => 3-Demethylubiquinol. 5-Methoxy-2-methyl-3-(all-trans-polyprenyl)benzene-1,4-diol + Reduced acceptor + Oxygen <=> 3-Demethylubiquinol + Acceptor + H2O (R12067, EC 1.14.99.60). Catalysed by 3-demethoxyubiquinol 3-hydroxylase: ubiF (SE451236_09380).
9) 3-Demethylubiquinol => Ubiquinol. S-Adenosyl-L-methionine + 3-Demethylubiquinol <=> S-Adenosyl-L-homocysteine + Ubiquinol (R12657, EC 2.1.1.64). Catalysed by 2-polyprenyl-6-hydroxyphenyl methylase / 3-demethylubiquinone-9 3-methyltransferase: SE451236_17575.

Reaction sequence 3:
1) Chorismate <=> 4-Hydroxybenzoate. Reaction R01302 (ubiC), as in step 1 of reaction sequence 2.
2) 4-Hydroxybenzoate + all-trans-Polyprenyl diphosphate => 4-Hydroxy-3-polyprenylbenzoate. Reaction R05000 (ubiA), as in step 2 of reaction sequence 2.
3) 4-Hydroxy-3-polyprenylbenzoate => 2-Polyprenylphenol. Reaction R04985 (SE451236_01005, SE451236_17980, SE451236_20700), as in step 3 of reaction sequence 2.
4) 2-Polyprenylphenol => 2-Polyprenyl-6-hydroxyphenol. 2-Polyprenylphenol + Prephenate + Acceptor <=> 2-Polyprenyl-6-hydroxyphenol + Phenylpyruvate + CO2 + Reduced acceptor (R13439, EC 1.97.1.15). Catalysed by 2-(all-trans-polyprenyl)phenol 6-hydroxylase (prephenate) UbiU: SE451236_22465; 2-(all-trans-polyprenyl)phenol 6-hydroxylase (prephenate) UbiV: SE451236_22470.
5) 2-Polyprenyl-6-hydroxyphenol => 2-Polyprenyl-6-methoxyphenol. Reaction R08769 (SE451236_17575), as in step 5 of reaction sequence 2.
6) 2-Polyprenyl-6-methoxyphenol => 2-Methoxy-6-all-trans-polyprenyl-1,4-benzoquinol. 2-Polyprenyl-6-methoxyphenol + Prephenate + Acceptor <=> 2-Methoxy-6-all-trans-polyprenyl-1,4-benzoquinol + Phenylpyruvate + CO2 + Reduced acceptor (R13440, EC 1.97.1.15). Catalysed by 2-(all-trans-polyprenyl)phenol 6-hydroxylase (prephenate) UbiU: SE451236_22465; 2-(all-trans-polyprenyl)phenol 6-hydroxylase (prephenate) UbiV: SE451236_22470.
7) 2-Methoxy-6-all-trans-polyprenyl-1,4-benzoquinol => 5-Methoxy-2-methyl-3-(all-trans-polyprenyl)benzene-1,4-diol. Reaction R09737 (ubiE), as in step 7 of reaction sequence 2.
8) 5-Methoxy-2-methyl-3-(all-trans-polyprenyl)benzene-1,4-diol => 3-Demethylubiquinol. 5-Methoxy-2-methyl-3-(all-trans-polyprenyl)benzene-1,4-diol + Prephenate + Acceptor <=> 3-Demethylubiquinol + Phenylpyruvate + CO2 + Reduced acceptor (R13441, EC 1.97.1.15). Catalysed by 2-(all-trans-polyprenyl)phenol 6-hydroxylase (prephenate) UbiU: SE451236_22465; 2-(all-trans-polyprenyl)phenol 6-hydroxylase (prephenate) UbiV: SE451236_22470.
9) 3-Demethylubiquinol => Ubiquinol. Reaction R12657 (SE451236_17575), as in step 9 of reaction sequence 2.

Further reactions:
* Phylloquinone => Phylloquinol. Phylloquinone + NADH + H+ <=> Phylloquinol + NAD+ (R03816, EC 1.6.5.2). Catalysed by NAD(P)H dehydrogenase (quinone): SE451236_11440; NAD(P)H dehydrogenase (quinone): SE451236_05035.
* Links 2-Polyprenyl-3-methyl-6-methoxy-1,4-benzoquinone and 2-Polyprenyl-3-methyl-5-hydroxy-6-methoxy-1,4-benzoquinone. 2-Polyprenyl-3-methyl-6-methoxy-1,4-benzoquinone + Reduced acceptor + Oxygen <=> 2-Polyprenyl-3-methyl-5-hydroxy-6-methoxy-1,4-benzoquinone + Acceptor + H2O (R08775, EC 1.14.13.-). Catalysed by 3-demethoxyubiquinol 3-hydroxylase: ubiF.
* Menaquinone => Menaquinol. Menaquinone + H+ + NADH <=> Menaquinol + NAD+ (R02964, EC 1.6.5.2). Catalysed by NAD(P)H dehydrogenase (quinone): SE451236_11440; NAD(P)H dehydrogenase (quinone): SE451236_05035.
* 2-Polyprenyl-6-methoxyphenol + Oxygen <=> 2-Polyprenyl-6-methoxy-1,4-benzoquinone + H2O (R08773, EC 1.14.13.-). Catalysed by 2-octaprenyl-6-methoxyphenol hydroxylase: SE451236_21395.
* 2-Polyprenyl-6-methoxy-1,4-benzoquinone + S-Adenosyl-L-methionine <=> 2-Polyprenyl-3-methyl-6-methoxy-1,4-benzoquinone + S-Adenosyl-L-homocysteine (R08774). Catalysed by demethylmenaquinone methyltransferase / 2-methoxy-6-polyprenyl-1,4-benzoquinol methylase: ubiE.

Other genes on the map:
* SE451236_22460: hypothetical protein [K24843]

Compounds on the reference map, across all species:
L-Tyrosine; 4-Hydroxybenzoate; p-Coumaroyl-CoA; Chorismate; Geranyl diphosphate; Geranylgeranyl diphosphate; Ubiquinol; trans-Cinnamate; Homogentisate; 4-Coumarate; Menaquinone; Isochorismate; 3-(4-Hydroxyphenyl)pyruvate; Phylloquinone; alpha-Tocopherol; gamma-Tocopherol; 2-Succinylbenzoate; 4-Hydroxybenzoyl-CoA; 2-Succinylbenzoyl-CoA; Phylloquinol; 1,4-Dihydroxy-2-naphthoate; (R)-3-(4-Hydroxyphenyl)lactate; 4-(beta-D-Glucosyloxy)benzoate; all-trans-Nonaprenyl diphosphate; Phytyl diphosphate; 2-Polyprenylphenol; (1R,6R)-6-Hydroxy-2-succinylcyclohexa-2,4-diene-1-carboxylate; Menaquinol; all-trans-Polyprenyl diphosphate; 4-Hydroxy-3-polyprenylbenzoate; Vitamin K1 epoxide; Spirodilactone; Geranylhydroquinone; 2-Phytyl-1,4-naphthoquinone; delta-Tocopherol; beta-Tocopherol; alpha-Tocotrienol; beta-Tocotrienol; gamma-Tocotrienol; delta-Tocotrienol; 1,4-Dihydroxy-2-naphthoyl-CoA; 2-Methyl-6-phytylquinol; 2,3-Dimethyl-5-phytylquinol; 2-Succinyl-5-enolpyruvyl-6-hydroxy-3-cyclohexene-1-carboxylate; Plastoquinol-9; Futalosine; Dehypoxanthine futalosine; Cyclic dehypoxanthine futalosine; 1,4-Dihydroxy-6-naphthoate; Shikonin; 2-Polyprenyl-6-hydroxyphenol; 2-Polyprenyl-6-methoxyphenol; 3,4-Dihydroxy-5-polyprenylbenzoate; 3-Methoxy-4-hydroxy-5-polyprenylbenzoate; 2-Methyl-6-solanyl-1,4-benzoquinol; Geranyl-hydroxybenzoate; 3''-Hydroxy-geranylhydroquinone; Deoxyshikonin; Dihydroechinofuran; Dihydroshikonofuran; Demethylmenaquinol; 2-Methoxy-6-all-trans-polyprenyl-1,4-benzoquinol; 5-Methoxy-2-methyl-3-(all-trans-polyprenyl)benzene-1,4-diol; 2,3-Epoxymenaquinone; 6-Geranylgeranyl-2-methylbenzene-1,4-diol; 6-Geranylgeranyl-2,3-dimethylbenzene-1,4-diol; 3-[(1-Carboxyvinyl)oxy]benzoate; 6-Amino-6-deoxyfutalosine; Demethylphylloquinol; 3-Demethylubiquinol; 2-Carboxy-1,4-naphthoquinone

This pathway is Ubiquinone and other terpenoid-quinone biosynthesis - Salmonella enterica subsp. enterica serovar 4,[5],12:i:- 08-1736.
KEGG pathway seen00130
Class: Metabolism > Metabolism of cofactors and vitamins

Ubiquinone (UQ), also called coenzyme Q, and plastoquinone (PQ) are electron carriers in oxidative phosphorylation and photosynthesis, respectively. The quinoid nucleus of ubiquinone is derived from the shikimate pathway; 4-hydroxybenzoate is directly formed from chorismate in bacteria, while it can be formed from either chorismate or tyrosine in yeast. The following biosynthesis of terpenoid moiety involves reactions of prenylation, decarboxylation, and three hydroxylations alternating with three methylations. The order of these reactions are somewhat different between bacteria and yeast. Phylloquinone (vitamin K1), menaquinone (vitamin K2), and tocopherol (vitamin E) are fat-soluble vitamins. Phylloquinone is a compound present in all photosynthetic plants serving as a cofactor for photosystem I-mediated electron transport. Menaquinone is an obligatory component of the electron-transfer pathway in bacteria.

Modules complete in this genome:
* Menaquinone biosynthesis, chorismate (+ polyprenyl-PP) => menaquinol (M00116)
* Ubiquinone biosynthesis, prokaryotes, chorismate (+ polyprenyl-PP) => ubiquinol (M00117)
* Ubiquinone biosynthesis, O2-independent, prokaryotes, chorismate (+ polyprenyl-PP) => ubiquinol (M00989)

Related pathways:
* Oxidative phosphorylation; Phenylalanine, tyrosine and tryptophan biosynthesis; Terpenoid backbone biosynthesis
